One subsystem of Gut microbiome atlas model msp_0318, a genome-scale metabolic model of Alistipes indistinctus (metagenomic species pangenome msp_0318): 16 reactions.
The model file names no subsystems; reactions are grouped by the subsystem or pathway that their identifiers have in BiGG, VMH, KEGG or MetaCyc, so a group may be only a fragment of its pathway.

- H2O + NAD -> AMP + Nicotinamide ribonucleotide in the cytosol. NAD+ phosphohydrolase (EC 3.6.1.22, 3.6.1.9), no gene assigned.
- ATP + Nicotinamide ribonucleotide <-> NAD + PPi in the cytosol. ATP:nicotinamide-nucleotide adenylyltransferase (EC 2.7.7.1, 2.7.7.18), no gene assigned.
- H2O + Nicotinamide ribonucleotide -> NH3 + Nicotinate ribonucleotide in the cytosol. Nicotinamide-D-ribonucleotide amidohydrolase (EC 3.5.1.42), no gene assigned.
- PPi + Nicotinate ribonucleotide <-> H+ + PRPP + Niacin in the cytosol. Nicotinate D-ribonucleotide:pyrophosphate phosphoribosyltransferase (EC 2.4.2.11), no gene assigned.
- CO2 + PPi + Nicotinate ribonucleotide <-> 2 H+ + PRPP + Quinolinate in the cytosol. Nicotinate-nucleotide:pyrophosphate phosphoribosyltransferase (EC 2.4.2.19), no gene assigned.
- Phosphate + Nicotinate D-ribonucleoside <-> Niacin + Ribose 1-phosphate in the cytosol. Nicotinate D-ribonucleoside:orthophosphate ribosyltransferase (EC 2.4.2.1), no gene assigned.
- Phosphate + N-Ribosylnicotinamide <-> Nicotinamide + Ribose 1-phosphate in the cytosol. N-Ribosylnicotinamide:orthophosphate ribosyltransferase (EC 2.4.2.1), no gene assigned.
- ATP + Nicotinate ribonucleotide <-> PPi + Deamido-NAD in the cytosol. ATP:nicotinamide-nucleotide adenylyltransferase (EC 2.7.7.1, 2.7.7.18), no gene assigned.
- H2O + ATP + L-Glutamine + Deamido-NAD -> NAD + PPi + AMP + L-Glutamate in the cytosol. Deamido-NAD+:L-glutamine amido-ligase (AMP-forming) (EC 6.3.5.1), no gene assigned.
- H2O + Deamido-NAD -> AMP + Nicotinate ribonucleotide in the cytosol. Deamino-NAD+ nucleotidohydrolase (EC 3.6.1.9, 3.6.1.22), no gene assigned.
- H2O + Nicotinate ribonucleotide -> Phosphate + H+ + Nicotinate D-ribonucleoside in the cytosol. Nicotinate D-ribonucleotide phosphohydrolase (EC 3.1.3.5), no gene assigned.
- H2O + Nicotinamide ribonucleotide -> Phosphate + H+ + N-Ribosylnicotinamide in the cytosol. Nicotinamide ribonucleotide phosphohydrolase (EC 3.1.3.5), no gene assigned.
- ATP + N-Ribosylnicotinamide -> ADP + Nicotinamide ribonucleotide in the cytosol. ATP:N-ribosylnicotinamide 5'-phosphotransferase (EC 2.7.1.22), no gene assigned.
- ATP + NAD -> NADP + ADP in the cytosol. ATP:NAD+ 2'-phosphotransferase (EC 2.7.1.23), no gene assigned.
- O2 + L-Aspartate -> H2O2 + H+ + Iminoaspartate in the cytosol. L-aspartate oxidase (EC 1.4.3.16), no gene assigned.
- Glycerone-phosphate + Iminoaspartate -> 2 H2O + Phosphate + H+ + Quinolinate in the cytosol. quinolinate synthase (EC 2.5.1.72), no gene assigned.

Subsystem: Nicotinate and nicotinamide metabolism